Pathway: Phosphotransferase system (PTS) - Salmonella enterica subsp. enterica serovar Paratyphi C
KEGG pathway sei02060
Organism: Salmonella enterica subsp. enterica serovar Paratyphi C (Prokaryotes > Bacteria > Enterobacteria > Salmonella)
Projected from a reference pathway through KEGG orthologs, so not all of it need apply to this organism.
Class: Environmental Information Processing > Membrane transport

The phosphoenolpyruvate (PEP)-dependent phosphotransferase system (PTS) is a major mechanism used by bacteria for uptake of carbohydrates, particularly hexoses, hexitols, and disaccharides, where the source of energy is from PEP. The PTS consists of two general components, enzyme I (EI) and histidine phosphocarrier protein (HPr), and of membrane-bound sugar specific permeases (enzymes II). Each enzyme II (EII) complex consists of one or two hydrophobic integral membrane domains (domains C and D) and two hydrophilic domains (domains A and B). EII complexes may exist as distinct proteins or as a single multidomain protein. The PTS catalyzes the uptake of carbohydrates and their conversion into their respective phosphoesters during transport. There are four successive phosphoryl transfers in the PTS. Initial autophosphorylation of EI, using PEP as a substrate, is followed by transfer of the phosphoryl group from EI to HPr. EIIA catalyzes the self-phosphoryl transfer from HPr after which the phosphoryl group is transferred to histidine or cysteine residues of EIIB. The sugar is transported through the membrane-bound EIIC and is phosphorylated by the appropriate sugar-specific EIIB.

Interactions and regulation (reference wiring, genes placed by orthology):
- ptsI activates ptsH/SPC_3860 [ptsH] by phosphorylation.
- ptsH/SPC_3860 [ptsH] activates the complex of crr + ptsG, nagE, crr, SPC_1079 [scrA], the complex of pttB + crr, the complex of celB + celA + celC, mtlA, the complex of manZ + manY + manX, the complex of srlE + srlB + srlA, the complex of gatB/SPC_2122 [gatB]/SPC_3864 [gatB] + gatC/SPC_2121 [gatC]/SPC_3863 [gatC] + gatA/SPC_2119 [gatA]/SPC_3865 [gatA], the complex of ulaA + sgaA/SPC_1363 [ulaC] + SPC_0924 [ulaB]/SPC_1364 [ulaB]/SPC_4531 [ulaB], the complex of SPC_3850 [dgaB] + SPC_3851 [dgaA] + SPC_3848 [dgaD] + SPC_3849 [dgaC] and the complex of SPC_4676 [gfrD] + SPC_4675 [gfrC] + SPC_4674 [gfrB] + SPC_4673 [gfrA] by phosphorylation.
- The complex of crr + ptsG is linked to D-Glucose 6-phosphate (relation type not given).
- The complex of manZ + manY + manX is linked to D-Mannose 6-phosphate (relation type not given).
- nagE is linked to N-Acetyl-D-glucosamine 6-phosphate (relation type not given).
- crr is linked to Maltose 6'-phosphate/D-Glucose 6-phosphate (relation type not given).
- The complex of SPC_4676 [gfrD] + SPC_4675 [gfrC] + SPC_4674 [gfrB] + SPC_4673 [gfrA] is linked to Fructoselysine 6-phosphate/Glucoselysine-6-phosphate (relation type not given).
- SPC_1079 [scrA] is linked to Sucrose 6-phosphate (relation type not given).
- crr is linked to Arbutin 6-phosphate/Salicin 6-phosphate/6-Phospho-beta-D-glucosyl-(1,4)-D-glucose (relation type not given).
- crr is linked to N-Acetylmuramic acid 6-phosphate (relation type not given).
- The complex of pttB + crr is linked to alpha,alpha'-Trehalose 6-phosphate (relation type not given).
- The complex of SPC_3850 [dgaB] + SPC_3851 [dgaA] + SPC_3848 [dgaD] + SPC_3849 [dgaC] is linked to D-Glucosaminate-6-phosphate (relation type not given).
- The complex of gatB/SPC_2122 [gatB]/SPC_3864 [gatB] + gatC/SPC_2121 [gatC]/SPC_3863 [gatC] + gatA/SPC_2119 [gatA]/SPC_3865 [gatA] is linked to Galactitol 1-phosphate (relation type not given).
- The complex of srlE + srlB + srlA is linked to Sorbitol 6-phosphate (relation type not given).
- mtlA is linked to D-Mannitol 1-phosphate (relation type not given).
- The complex of ulaA + sgaA/SPC_1363 [ulaC] + SPC_0924 [ulaB]/SPC_1364 [ulaB]/SPC_4531 [ulaB] is linked to L-Ascorbate 6-phosphate (relation type not given).
- The complex of celB + celA + celC is linked to N,N'-Diacetylchitobiose 6'-phosphate/6-Phospho-beta-D-glucosyl-(1,4)-D-glucose (relation type not given).
- ptsI activates fruB/ptsH/SPC_3860 [ptsH] by phosphorylation.
- fruB/ptsH/SPC_3860 [ptsH] activates fruA by phosphorylation.
- D-Glucose is linked to the complex of crr + ptsG (relation type not given).
- D-Mannose is linked to the complex of manZ + manY + manX (relation type not given).
- fruK is linked to beta-D-Fructose 1,6-bisphosphate (relation type not given).
- N-Acetyl-D-glucosamine is linked to nagE (relation type not given).
- Maltose/D-Glucose is linked to crr (relation type not given).
- Fructoselysine/Glucoselysine is linked to the complex of SPC_4676 [gfrD] + SPC_4675 [gfrC] + SPC_4674 [gfrB] + SPC_4673 [gfrA] (relation type not given).
- ptsP activates ptsO by phosphorylation.
- ptsO activates ptsN by phosphorylation.
- Sucrose is linked to SPC_1079 [scrA] (relation type not given).
- Arbutin/Salicin/Cellobiose is linked to crr (relation type not given).
- Nitrogen is linked to ptsN (relation type not given).
- alpha,alpha-Trehalose is linked to the complex of pttB + crr (relation type not given).
- N-Acetylmuramate is linked to crr (relation type not given).
- D-Sorbitol is linked to the complex of srlE + srlB + srlA (relation type not given).
- Galactitol is linked to the complex of gatB/SPC_2122 [gatB]/SPC_3864 [gatB] + gatC/SPC_2121 [gatC]/SPC_3863 [gatC] + gatA/SPC_2119 [gatA]/SPC_3865 [gatA] (relation type not given).
- 2-Amino-2-deoxy-D-gluconate is linked to the complex of SPC_3850 [dgaB] + SPC_3851 [dgaA] + SPC_3848 [dgaD] + SPC_3849 [dgaC] (relation type not given).
- Mannitol is linked to mtlA (relation type not given).
- Ascorbate is linked to the complex of ulaA + sgaA/SPC_1363 [ulaC] + SPC_0924 [ulaB]/SPC_1364 [ulaB]/SPC_4531 [ulaB] (relation type not given).
- Cellobiose/Chitobiose is linked to the complex of celB + celA + celC (relation type not given).

Genes:
- ptsI (SPC_1227): hypothetical protein [K08483; EC 2.7.3.9]
- ptsH (SPC_1228): phosphocarrier protein HPr [K02784]
- SPC_3860: putative PTS system phosphocarrier protein [K02784]
- crr (SPC_1226): glucose-specific PTS system enzyme IIA component [K02777; EC 2.7.1.-]
- ptsG (SPC_2543): PTS system, glucose-specific IIBC component [K02779; EC 2.7.1.199]
- nagE (SPC_0694): pts system, N-acetylglucosamine-specific IIABC component [K02804; EC 2.7.1.193]
- SPC_1079: putative phosphotransferase system IIB component [K02810; EC 2.7.1.211]
- pttB (SPC_4587): trehalose-specific IIBC component of PTS system [K02819; EC 2.7.1.201]
- mtlA (SPC_3765): mannitol-specific enzyme II of phosphotransferase system [K02800; EC 2.7.1.197]
- celC (SPC_2416): phosphoenolpyruvate dependent phosphotransferase enzyme III-cellobiose [K02759; EC 2.7.1.196, 2.7.1.205]
- celA (SPC_2418): PTS system, cellobiose-specific IIB component [K02760; EC 2.7.1.196, 2.7.1.205]
- celB (SPC_2417): PTS system, cellobiose-specific IIC component [K02761]
- manX (SPC_1899): PTS system, mannose-specific IIAB component [K02794; EC 2.7.1.191]
- manY (SPC_1898): phosphotransferase enzyme II, C component [K02795]
- manZ (SPC_1897): phosphotransferase enzyme II, D component [K02796]
- SPC_4673: putative PTS permease [K19506; EC 2.7.1.-]
- SPC_4674: putative PTS permease [K19507; EC 2.7.1.-]
- SPC_4675: putative PTS permease [K19508]
- SPC_4676: putative PTS permease [K19509]
- SPC_3851: putative PTS system protein [K17464; EC 2.7.1.203]
- SPC_3850: putative PTS system protein [K17465; EC 2.7.1.203]
- SPC_3849: putative PTS system protein [K17466]
- SPC_3848: putative PTS system protein [K17467]
- srlB (SPC_2875): glucitol/sorbitol-specific IIA component of PTS system [K02781; EC 2.7.1.198]
- srlE (SPC_2874): PTS system, glucitol/sorbitol-specific IIBC component [K02782; EC 2.7.1.198]
- srlA (SPC_2873): PTS system, glucitol/sorbitol-specific IIBC component [K02783]
- SPC_2119: putative Sugar Specific PTS Enzyme II [K02773; EC 2.7.1.200]
- gatA (SPC_3329): PTS system, galactitol-specific IIA component [K02773; EC 2.7.1.200]
- SPC_3865: putative phosphotransferase system mannitol/fructose-specific IIA domain protein [K02773; EC 2.7.1.200]
- SPC_2122: putative phosphotransferase enzyme [K02774; EC 2.7.1.200]
- gatB (SPC_3330): PTS system, galactitol-specific IIB component [K02774; EC 2.7.1.200]
- SPC_3864: putative periplasmic protein [K02774; EC 2.7.1.200]
- SPC_2121: putative phosphotransferase enzyme [K02775]
- gatC (SPC_3331): PTS system, galactitol-specific IIC component [K02775]
- SPC_3863: putative PTS system IIC component [K02775]
- SPC_1363: putative sugar phosphotransferase component II A [K02821; EC 2.7.1.194]
- sgaA (SPC_4532): probable sugar phosphotransferase [K02821; EC 2.7.1.194]
- SPC_0924: putative inner membrane protein [K02822; EC 2.7.1.194]
- SPC_1364: putative sugar phosphotransferase component II B [K02822; EC 2.7.1.194]
- SPC_4531: putative PTS enzyme IIsga subunit [K02822; EC 2.7.1.194]
- ulaA (SPC_0923): ascorbate-specific PTS system enzyme IIC [K03475]
- ulaA (SPC_1365): ascorbate-specific PTS system enzyme IIC [K03475]
- ulaA (SPC_4530): ascorbate-specific PTS system enzyme IIC [K03475]
- fruB (SPC_1495): fructose-specific IIA/FPR component of PTS system [K11183; EC 2.7.1.202]
- fruA (SPC_1497): PTS system, fructose-specific IIBC component [K02770; EC 2.7.1.202]
- fruK (SPC_1496): 1-phosphofructokinase [K00882; EC 2.7.1.56]
- ptsP (SPC_3061): phosphoenolpyruvate-protein phosphotransferase [K08484; EC 2.7.3.9]
- ptsO (SPC_3394): phosphocarrier protein (nitrogen related hpr) [K08485]
- ptsN (SPC_3392): nitrogen regulatory IIA protein [K02806; EC 2.7.1.-]
